One subsystem of AGORA2 Campylobacter jejuni subsp jejuni 1854, a genome-scale metabolic model of Campylobacter jejuni subsp jejuni 1854, version 2.01: 11 reactions and 11 genes.

- D-ribulose 5-phosphate(2-) => 3,4-dihydroxy-2-butanone 4-phosphate + Formate + H+ in the cytosol. 3,4-Dihydroxy-2-butanone-4-phosphate synthase (EC 4.1.99.12), encoded by 889233.3.1396_6.peg.
- 4-(1-D-Ribitylamino)-5-aminouracil + 3,4-dihydroxy-2-butanone 4-phosphate => 6,7-Dimethyl-8-(1-D-ribityl)lumazine + 2 H2O + phosphate in the cytosol. riboflavin synthase (EC 2.5.1.9), encoded by 889233.3.8_8.peg.
- 2 6,7-Dimethyl-8-(1-D-ribityl)lumazine => 4-(1-D-Ribitylamino)-5-aminouracil + Riboflavin in the cytosol. riboflavin synthase (EC 2.5.1.9), encoded by 889233.3.289_10.peg.
- ATP + Riboflavin => ADP + FMN + H+ in the cytosol. Riboflavin Kinase (EC 2.7.1.26), encoded by 889233.3.1501_17_19.peg.
- ATP + FMN + H+ => FAD + Diphosphate in the cytosol. FMN Adenylyltransferase (EC 2.7.7.2), encoded by 889233.3.1501_17_19.peg.
- 2,5-Diamino-6-(ribosylamino)-4-(3H)-pyrimidinone 5-phosphate + H2O + H+ => 5-Amino-6-(5-phosphoribosylamino)uracil + Ammonium in the cytosol. diaminohydroxyphosphoribosylaminopryrimidine deaminase (25drapp) (EC 3.5.4.26), encoded by 889233.3."176_2_5.peg or 889233.3.835_4".peg.
- 5-Amino-6-(5-phosphoribosylamino)uracil + H+ + NADPH => 5-Amino-6-(5-phosphoribitylamino)uracil + NADP+ in the cytosol. 5-amino-6-(5-phosphoribosylamino)uracil reductase (EC 1.1.1.193), encoded by 889233.3.176_2_5.peg.
- 5-Amino-6-(5-phosphoribitylamino)uracil + H2O => 4-(1-D-Ribitylamino)-5-aminouracil + phosphate in the cytosol. pyrimidine phosphatase (EC 3.1.3.-), no gene assigned.
- GTP + 3 H2O => 2,5-Diamino-6-hydroxy-4-(5-phosphoribosylamino)-pyrimidine + Formate + 2 H+ + Diphosphate in the cytosol. GTP cyclohydrolase II (EC 3.5.4.25), encoded by 889233.3."1396_6.peg or 889233.3.484".peg.
- 2,5-Diamino-6-hydroxy-4-(5-phosphoribosylamino)-pyrimidine + H2O + H+ => 5-Amino-6-(5-phosphoribosylamino)uracil + Ammonium in the cytosol. diaminohydroxyphosphoribosylaminopyrimidine deaminase (EC 3.5.4.26), encoded by CJE77_RS07475 and CJE77_RS07475.
- ATP + GTP => AMP + Guanosine 3-diphosphate 5-triphosphate + H+ in the cytosol. GTP diphosphokinase (EC 2.7.6.5), encoded by CJE77_RS06635.

Genes: 889233.3.176_2_5.peg, 889233.3.1396_6.peg, CJE77_RS07475, 889233.3."176_2_5.peg, 889233.3.835_4".peg, 889233.3.1501_17_19.peg, 889233.3."1396_6.peg, 889233.3.484".peg, CJE77_RS06635, 889233.3.8_8.peg, 889233.3.289_10.peg

Subsystem: Vitamin B2 metabolism